modelSCE_Insulin (edkerk/pcSecYeastSpecies): Reactions with no subsystem (part 112 of 132)
Organism: Saccharomyces cerevisiae S288C
21258 reactions and 874 genes.

19037. r_YOR270C_peptide_translation
   3366 H2O + 1683 ATP + 1683 GTP + 62 Ala-tRNA(Ala) + 31 Arg-tRNA(Arg) + 32 Asn-tRNA(Asn) + 50 Asp-tRNA(Asp) + 7 Cys-tRNA(Cys) + 28 Gln-tRNA(Gln) + 53 Glu-tRNA(Glu) + 50 Gly-tRNA(Gly) + 21 His-tRNA(His) + 61 Ile-tRNA(Ile) + 87 Leu-tRNA(Leu) + 45 Lys-tRNA(Lys) + 33 Met-tRNA(Met) + 53 Phe-tRNA(Phe) + 23 Pro-tRNA(Pro) + 61 Ser-tRNA(Ser) + 45 Thr-tRNA(Thr) + 15 Trp-tRNA(Trp) + 35 Tyr-tRNA(Tyr) + 49 Val-tRNA(Val) → 3366 H+ + 3366 phosphate + 1683 ADP + 1683 GDP + 62 tRNA(Ala) + 31 tRNA(Arg) + 32 tRNA(Asn) + 50 tRNA(Asp) + 7 tRNA(Cys) + 28 tRNA(Gln) + 53 tRNA(Glu) + 50 tRNA(Gly) + 21 tRNA(His) + 61 tRNA(Ile) + 87 tRNA(Leu) + 45 tRNA(Lys) + 33 tRNA(Met) + 53 tRNA(Phe) + 23 tRNA(Pro) + 61 tRNA(Ser) + 45 tRNA(Thr) + 15 tRNA(Trp) + 35 tRNA(Tyr) + 49 tRNA(Val) + YOR270C_peptide  (cytoplasm)

19038. r_YOR273C_peptide_translation
   2642 H2O + 1321 ATP + 1321 GTP + 47 Ala-tRNA(Ala) + 31 Arg-tRNA(Arg) + 20 Asn-tRNA(Asn) + 27 Asp-tRNA(Asp) + 5 Cys-tRNA(Cys) + 13 Gln-tRNA(Gln) + 33 Glu-tRNA(Glu) + 46 Gly-tRNA(Gly) + 9 His-tRNA(His) + 38 Ile-tRNA(Ile) + 66 Leu-tRNA(Leu) + 32 Lys-tRNA(Lys) + 25 Met-tRNA(Met) + 39 Phe-tRNA(Phe) + 43 Pro-tRNA(Pro) + 56 Ser-tRNA(Ser) + 47 Thr-tRNA(Thr) + 13 Trp-tRNA(Trp) + 22 Tyr-tRNA(Tyr) + 48 Val-tRNA(Val) → 2642 H+ + 2642 phosphate + 1321 ADP + 1321 GDP + 47 tRNA(Ala) + 31 tRNA(Arg) + 20 tRNA(Asn) + 27 tRNA(Asp) + 5 tRNA(Cys) + 13 tRNA(Gln) + 33 tRNA(Glu) + 46 tRNA(Gly) + 9 tRNA(His) + 38 tRNA(Ile) + 66 tRNA(Leu) + 32 tRNA(Lys) + 25 tRNA(Met) + 39 tRNA(Phe) + 43 tRNA(Pro) + 56 tRNA(Ser) + 47 tRNA(Thr) + 13 tRNA(Trp) + 22 tRNA(Tyr) + 48 tRNA(Val) + YOR273C_peptide  (cytoplasm)

19039. r_YOR278W_peptide_translation
   1106 H2O + 553 ATP + 553 GTP + 12 Ala-tRNA(Ala) + 14 Arg-tRNA(Arg) + 12 Asn-tRNA(Asn) + 19 Asp-tRNA(Asp) + 3 Cys-tRNA(Cys) + 6 Gln-tRNA(Gln) + 17 Glu-tRNA(Glu) + 13 Gly-tRNA(Gly) + 6 His-tRNA(His) + 26 Ile-tRNA(Ile) + 25 Leu-tRNA(Leu) + 24 Lys-tRNA(Lys) + 3 Met-tRNA(Met) + 10 Phe-tRNA(Phe) + 15 Pro-tRNA(Pro) + 21 Ser-tRNA(Ser) + 19 Thr-tRNA(Thr) + Trp-tRNA(Trp) + 8 Tyr-tRNA(Tyr) + 22 Val-tRNA(Val) → 1106 H+ + 1106 phosphate + 553 ADP + 553 GDP + 12 tRNA(Ala) + 14 tRNA(Arg) + 12 tRNA(Asn) + 19 tRNA(Asp) + 3 tRNA(Cys) + 6 tRNA(Gln) + 17 tRNA(Glu) + 13 tRNA(Gly) + 6 tRNA(His) + 26 tRNA(Ile) + 25 tRNA(Leu) + 24 tRNA(Lys) + 3 tRNA(Met) + 10 tRNA(Phe) + 15 tRNA(Pro) + 21 tRNA(Ser) + 19 tRNA(Thr) + tRNA(Trp) + 8 tRNA(Tyr) + 22 tRNA(Val) + YOR278W_peptide  (cytoplasm)

19040. r_YOR283W_peptide_translation
   926 H2O + 463 ATP + 463 GTP + 10 Ala-tRNA(Ala) + 15 Arg-tRNA(Arg) + 12 Asn-tRNA(Asn) + 13 Asp-tRNA(Asp) + 3 Cys-tRNA(Cys) + 10 Gln-tRNA(Gln) + 18 Glu-tRNA(Glu) + 18 Gly-tRNA(Gly) + 11 His-tRNA(His) + 15 Ile-tRNA(Ile) + 16 Leu-tRNA(Leu) + 17 Lys-tRNA(Lys) + 5 Met-tRNA(Met) + 8 Phe-tRNA(Phe) + 3 Pro-tRNA(Pro) + 14 Ser-tRNA(Ser) + 14 Thr-tRNA(Thr) + Trp-tRNA(Trp) + 8 Tyr-tRNA(Tyr) + 20 Val-tRNA(Val) → 926 H+ + 926 phosphate + 463 ADP + 463 GDP + 10 tRNA(Ala) + 15 tRNA(Arg) + 12 tRNA(Asn) + 13 tRNA(Asp) + 3 tRNA(Cys) + 10 tRNA(Gln) + 18 tRNA(Glu) + 18 tRNA(Gly) + 11 tRNA(His) + 15 tRNA(Ile) + 16 tRNA(Leu) + 17 tRNA(Lys) + 5 tRNA(Met) + 8 tRNA(Phe) + 3 tRNA(Pro) + 14 tRNA(Ser) + 14 tRNA(Thr) + tRNA(Trp) + 8 tRNA(Tyr) + 20 tRNA(Val) + YOR283W_peptide  (cytoplasm)

19041. r_YOR285W_peptide_translation
   562 H2O + 281 ATP + 281 GTP + 9 Ala-tRNA(Ala) + 4 Arg-tRNA(Arg) + 8 Asn-tRNA(Asn) + 9 Asp-tRNA(Asp) + Cys-tRNA(Cys) + 4 Gln-tRNA(Gln) + 8 Glu-tRNA(Glu) + 10 Gly-tRNA(Gly) + 5 His-tRNA(His) + 8 Ile-tRNA(Ile) + 7 Leu-tRNA(Leu) + 10 Lys-tRNA(Lys) + 5 Met-tRNA(Met) + 4 Phe-tRNA(Phe) + 9 Pro-tRNA(Pro) + 17 Ser-tRNA(Ser) + 2 Thr-tRNA(Thr) + 3 Trp-tRNA(Trp) + 6 Tyr-tRNA(Tyr) + 11 Val-tRNA(Val) → 562 H+ + 562 phosphate + 281 ADP + 281 GDP + 9 tRNA(Ala) + 4 tRNA(Arg) + 8 tRNA(Asn) + 9 tRNA(Asp) + tRNA(Cys) + 4 tRNA(Gln) + 8 tRNA(Glu) + 10 tRNA(Gly) + 5 tRNA(His) + 8 tRNA(Ile) + 7 tRNA(Leu) + 10 tRNA(Lys) + 5 tRNA(Met) + 4 tRNA(Phe) + 9 tRNA(Pro) + 17 tRNA(Ser) + 2 tRNA(Thr) + 3 tRNA(Trp) + 6 tRNA(Tyr) + 11 tRNA(Val) + YOR285W_peptide  (cytoplasm)

19042. r_YOR286W_peptide_translation
   602 H2O + 301 ATP + 301 GTP + 11 Ala-tRNA(Ala) + 7 Arg-tRNA(Arg) + 5 Asn-tRNA(Asn) + 6 Asp-tRNA(Asp) + Cys-tRNA(Cys) + 2 Gln-tRNA(Gln) + 10 Glu-tRNA(Glu) + 9 Gly-tRNA(Gly) + 4 His-tRNA(His) + 7 Ile-tRNA(Ile) + 12 Leu-tRNA(Leu) + 18 Lys-tRNA(Lys) + 3 Met-tRNA(Met) + 7 Phe-tRNA(Phe) + 12 Pro-tRNA(Pro) + 7 Ser-tRNA(Ser) + 12 Thr-tRNA(Thr) + Trp-tRNA(Trp) + 5 Tyr-tRNA(Tyr) + 11 Val-tRNA(Val) → 602 H+ + 602 phosphate + 301 ADP + 301 GDP + 11 tRNA(Ala) + 7 tRNA(Arg) + 5 tRNA(Asn) + 6 tRNA(Asp) + tRNA(Cys) + 2 tRNA(Gln) + 10 tRNA(Glu) + 9 tRNA(Gly) + 4 tRNA(His) + 7 tRNA(Ile) + 12 tRNA(Leu) + 18 tRNA(Lys) + 3 tRNA(Met) + 7 tRNA(Phe) + 12 tRNA(Pro) + 7 tRNA(Ser) + 12 tRNA(Thr) + tRNA(Trp) + 5 tRNA(Tyr) + 11 tRNA(Val) + YOR286W_peptide  (cytoplasm)

19043. r_YOR303W_peptide_translation
   1650 H2O + 825 ATP + 825 GTP + 31 Ala-tRNA(Ala) + 14 Arg-tRNA(Arg) + 22 Asn-tRNA(Asn) + 18 Asp-tRNA(Asp) + 8 Cys-tRNA(Cys) + 21 Gln-tRNA(Gln) + 20 Glu-tRNA(Glu) + 29 Gly-tRNA(Gly) + 12 His-tRNA(His) + 25 Ile-tRNA(Ile) + 34 Leu-tRNA(Leu) + 23 Lys-tRNA(Lys) + 6 Met-tRNA(Met) + 18 Phe-tRNA(Phe) + 23 Pro-tRNA(Pro) + 30 Ser-tRNA(Ser) + 26 Thr-tRNA(Thr) + 3 Trp-tRNA(Trp) + 18 Tyr-tRNA(Tyr) + 31 Val-tRNA(Val) → 1650 H+ + 1650 phosphate + 825 ADP + 825 GDP + 31 tRNA(Ala) + 14 tRNA(Arg) + 22 tRNA(Asn) + 18 tRNA(Asp) + 8 tRNA(Cys) + 21 tRNA(Gln) + 20 tRNA(Glu) + 29 tRNA(Gly) + 12 tRNA(His) + 25 tRNA(Ile) + 34 tRNA(Leu) + 23 tRNA(Lys) + 6 tRNA(Met) + 18 tRNA(Phe) + 23 tRNA(Pro) + 30 tRNA(Ser) + 26 tRNA(Thr) + 3 tRNA(Trp) + 18 tRNA(Tyr) + 31 tRNA(Val) + YOR303W_peptide  (cytoplasm)

19044. r_YOR306C_peptide_translation
   2090 H2O + 1045 ATP + 1045 GTP + 30 Ala-tRNA(Ala) + 16 Arg-tRNA(Arg) + 16 Asn-tRNA(Asn) + 23 Asp-tRNA(Asp) + 14 Cys-tRNA(Cys) + 9 Gln-tRNA(Gln) + 23 Glu-tRNA(Glu) + 44 Gly-tRNA(Gly) + 10 His-tRNA(His) + 41 Ile-tRNA(Ile) + 47 Leu-tRNA(Leu) + 19 Lys-tRNA(Lys) + 11 Met-tRNA(Met) + 40 Phe-tRNA(Phe) + 16 Pro-tRNA(Pro) + 52 Ser-tRNA(Ser) + 39 Thr-tRNA(Thr) + 9 Trp-tRNA(Trp) + 23 Tyr-tRNA(Tyr) + 40 Val-tRNA(Val) → 2090 H+ + 2090 phosphate + 1045 ADP + 1045 GDP + 30 tRNA(Ala) + 16 tRNA(Arg) + 16 tRNA(Asn) + 23 tRNA(Asp) + 14 tRNA(Cys) + 9 tRNA(Gln) + 23 tRNA(Glu) + 44 tRNA(Gly) + 10 tRNA(His) + 41 tRNA(Ile) + 47 tRNA(Leu) + 19 tRNA(Lys) + 11 tRNA(Met) + 40 tRNA(Phe) + 16 tRNA(Pro) + 52 tRNA(Ser) + 39 tRNA(Thr) + 9 tRNA(Trp) + 23 tRNA(Tyr) + 40 tRNA(Val) + YOR306C_peptide  (cytoplasm)

19045. r_YOR311C_peptide_translation
   1166 H2O + 583 ATP + 583 GTP + 19 Ala-tRNA(Ala) + 9 Arg-tRNA(Arg) + 13 Asn-tRNA(Asn) + 11 Asp-tRNA(Asp) + 2 Cys-tRNA(Cys) + 4 Gln-tRNA(Gln) + 12 Glu-tRNA(Glu) + 16 Gly-tRNA(Gly) + 8 His-tRNA(His) + 25 Ile-tRNA(Ile) + 32 Leu-tRNA(Leu) + 18 Lys-tRNA(Lys) + 6 Met-tRNA(Met) + 20 Phe-tRNA(Phe) + 12 Pro-tRNA(Pro) + 26 Ser-tRNA(Ser) + 19 Thr-tRNA(Thr) + 8 Trp-tRNA(Trp) + 12 Tyr-tRNA(Tyr) + 19 Val-tRNA(Val) → 1166 H+ + 1166 phosphate + 583 ADP + 583 GDP + 19 tRNA(Ala) + 9 tRNA(Arg) + 13 tRNA(Asn) + 11 tRNA(Asp) + 2 tRNA(Cys) + 4 tRNA(Gln) + 12 tRNA(Glu) + 16 tRNA(Gly) + 8 tRNA(His) + 25 tRNA(Ile) + 32 tRNA(Leu) + 18 tRNA(Lys) + 6 tRNA(Met) + 20 tRNA(Phe) + 12 tRNA(Pro) + 26 tRNA(Ser) + 19 tRNA(Thr) + 8 tRNA(Trp) + 12 tRNA(Tyr) + 19 tRNA(Val) + YOR311C_peptide  (cytoplasm)

19046. r_YOR316C_peptide_translation
   1762 H2O + 881 ATP + 881 GTP + 30 Ala-tRNA(Ala) + 11 Arg-tRNA(Arg) + 22 Asn-tRNA(Asn) + 26 Asp-tRNA(Asp) + 5 Cys-tRNA(Cys) + 10 Gln-tRNA(Gln) + 18 Glu-tRNA(Glu) + 30 Gly-tRNA(Gly) + 25 His-tRNA(His) + 43 Ile-tRNA(Ile) + 48 Leu-tRNA(Leu) + 17 Lys-tRNA(Lys) + 10 Met-tRNA(Met) + 17 Phe-tRNA(Phe) + 17 Pro-tRNA(Pro) + 41 Ser-tRNA(Ser) + 32 Thr-tRNA(Thr) + 5 Trp-tRNA(Trp) + 11 Tyr-tRNA(Tyr) + 22 Val-tRNA(Val) → 1762 H+ + 1762 phosphate + 881 ADP + 881 GDP + 30 tRNA(Ala) + 11 tRNA(Arg) + 22 tRNA(Asn) + 26 tRNA(Asp) + 5 tRNA(Cys) + 10 tRNA(Gln) + 18 tRNA(Glu) + 30 tRNA(Gly) + 25 tRNA(His) + 43 tRNA(Ile) + 48 tRNA(Leu) + 17 tRNA(Lys) + 10 tRNA(Met) + 17 tRNA(Phe) + 17 tRNA(Pro) + 41 tRNA(Ser) + 32 tRNA(Thr) + 5 tRNA(Trp) + 11 tRNA(Tyr) + 22 tRNA(Val) + YOR316C_peptide  (cytoplasm)

19047. r_YOR317W_peptide_translation
   2806 H2O + 1403 ATP + 1403 GTP + 43 Ala-tRNA(Ala) + 20 Arg-tRNA(Arg) + 37 Asn-tRNA(Asn) + 38 Asp-tRNA(Asp) + 13 Cys-tRNA(Cys) + 24 Gln-tRNA(Gln) + 43 Glu-tRNA(Glu) + 55 Gly-tRNA(Gly) + 16 His-tRNA(His) + 47 Ile-tRNA(Ile) + 63 Leu-tRNA(Leu) + 62 Lys-tRNA(Lys) + 14 Met-tRNA(Met) + 24 Phe-tRNA(Phe) + 25 Pro-tRNA(Pro) + 43 Ser-tRNA(Ser) + 43 Thr-tRNA(Thr) + 10 Trp-tRNA(Trp) + 27 Tyr-tRNA(Tyr) + 54 Val-tRNA(Val) → 2806 H+ + 2806 phosphate + 1403 ADP + 1403 GDP + 43 tRNA(Ala) + 20 tRNA(Arg) + 37 tRNA(Asn) + 38 tRNA(Asp) + 13 tRNA(Cys) + 24 tRNA(Gln) + 43 tRNA(Glu) + 55 tRNA(Gly) + 16 tRNA(His) + 47 tRNA(Ile) + 63 tRNA(Leu) + 62 tRNA(Lys) + 14 tRNA(Met) + 24 tRNA(Phe) + 25 tRNA(Pro) + 43 tRNA(Ser) + 43 tRNA(Thr) + 10 tRNA(Trp) + 27 tRNA(Tyr) + 54 tRNA(Val) + YOR317W_peptide  (cytoplasm)

19048. r_YOR321W_peptide_translation
   3018 H2O + 1509 ATP + 1509 GTP + 42 Ala-tRNA(Ala) + 31 Arg-tRNA(Arg) + 28 Asn-tRNA(Asn) + 36 Asp-tRNA(Asp) + 11 Cys-tRNA(Cys) + 17 Gln-tRNA(Gln) + 36 Glu-tRNA(Glu) + 50 Gly-tRNA(Gly) + 22 His-tRNA(His) + 47 Ile-tRNA(Ile) + 78 Leu-tRNA(Leu) + 35 Lys-tRNA(Lys) + 23 Met-tRNA(Met) + 49 Phe-tRNA(Phe) + 35 Pro-tRNA(Pro) + 59 Ser-tRNA(Ser) + 34 Thr-tRNA(Thr) + 25 Trp-tRNA(Trp) + 38 Tyr-tRNA(Tyr) + 58 Val-tRNA(Val) → 3018 H+ + 3018 phosphate + 1509 ADP + 1509 GDP + 42 tRNA(Ala) + 31 tRNA(Arg) + 28 tRNA(Asn) + 36 tRNA(Asp) + 11 tRNA(Cys) + 17 tRNA(Gln) + 36 tRNA(Glu) + 50 tRNA(Gly) + 22 tRNA(His) + 47 tRNA(Ile) + 78 tRNA(Leu) + 35 tRNA(Lys) + 23 tRNA(Met) + 49 tRNA(Phe) + 35 tRNA(Pro) + 59 tRNA(Ser) + 34 tRNA(Thr) + 25 tRNA(Trp) + 38 tRNA(Tyr) + 58 tRNA(Val) + YOR321W_peptide  (cytoplasm)

19049. r_YOR323C_peptide_translation
   1830 H2O + 915 ATP + 915 GTP + 44 Ala-tRNA(Ala) + 15 Arg-tRNA(Arg) + 20 Asn-tRNA(Asn) + 37 Asp-tRNA(Asp) + 3 Cys-tRNA(Cys) + 15 Gln-tRNA(Gln) + 29 Glu-tRNA(Glu) + 34 Gly-tRNA(Gly) + 9 His-tRNA(His) + 33 Ile-tRNA(Ile) + 44 Leu-tRNA(Leu) + 39 Lys-tRNA(Lys) + 7 Met-tRNA(Met) + 15 Phe-tRNA(Phe) + 9 Pro-tRNA(Pro) + 29 Ser-tRNA(Ser) + 28 Thr-tRNA(Thr) + 3 Trp-tRNA(Trp) + 11 Tyr-tRNA(Tyr) + 33 Val-tRNA(Val) → 1830 H+ + 1830 phosphate + 915 ADP + 915 GDP + 44 tRNA(Ala) + 15 tRNA(Arg) + 20 tRNA(Asn) + 37 tRNA(Asp) + 3 tRNA(Cys) + 15 tRNA(Gln) + 29 tRNA(Glu) + 34 tRNA(Gly) + 9 tRNA(His) + 33 tRNA(Ile) + 44 tRNA(Leu) + 39 tRNA(Lys) + 7 tRNA(Met) + 15 tRNA(Phe) + 9 tRNA(Pro) + 29 tRNA(Ser) + 28 tRNA(Thr) + 3 tRNA(Trp) + 11 tRNA(Tyr) + 33 tRNA(Val) + YOR323C_peptide  (cytoplasm)

19050. r_YOR332W_peptide_translation
   938 H2O + 469 ATP + 469 GTP + 18 Ala-tRNA(Ala) + 11 Arg-tRNA(Arg) + 16 Asn-tRNA(Asn) + 13 Asp-tRNA(Asp) + 9 Gln-tRNA(Gln) + 28 Glu-tRNA(Glu) + 7 Gly-tRNA(Gly) + 20 Ile-tRNA(Ile) + 27 Leu-tRNA(Leu) + 26 Lys-tRNA(Lys) + 7 Met-tRNA(Met) + 5 Phe-tRNA(Phe) + 6 Pro-tRNA(Pro) + 16 Ser-tRNA(Ser) + 9 Thr-tRNA(Thr) + 5 Tyr-tRNA(Tyr) + 11 Val-tRNA(Val) → 938 H+ + 938 phosphate + 469 ADP + 469 GDP + 18 tRNA(Ala) + 11 tRNA(Arg) + 16 tRNA(Asn) + 13 tRNA(Asp) + 9 tRNA(Gln) + 28 tRNA(Glu) + 7 tRNA(Gly) + 20 tRNA(Ile) + 27 tRNA(Leu) + 26 tRNA(Lys) + 7 tRNA(Met) + 5 tRNA(Phe) + 6 tRNA(Pro) + 16 tRNA(Ser) + 9 tRNA(Thr) + 5 tRNA(Tyr) + 11 tRNA(Val) + YOR332W_peptide  (cytoplasm)

19051. r_YOR334W_peptide_translation
   1886 H2O + 943 ATP + 943 GTP + 20 Ala-tRNA(Ala) + 21 Arg-tRNA(Arg) + 39 Asn-tRNA(Asn) + 24 Asp-tRNA(Asp) + 6 Cys-tRNA(Cys) + 12 Gln-tRNA(Gln) + 23 Glu-tRNA(Glu) + 8 Gly-tRNA(Gly) + 5 His-tRNA(His) + 38 Ile-tRNA(Ile) + 58 Leu-tRNA(Leu) + 44 Lys-tRNA(Lys) + 14 Met-tRNA(Met) + 22 Phe-tRNA(Phe) + 14 Pro-tRNA(Pro) + 50 Ser-tRNA(Ser) + 30 Thr-tRNA(Thr) + 6 Trp-tRNA(Trp) + 16 Tyr-tRNA(Tyr) + 21 Val-tRNA(Val) → 1886 H+ + 1886 phosphate + 943 ADP + 943 GDP + 20 tRNA(Ala) + 21 tRNA(Arg) + 39 tRNA(Asn) + 24 tRNA(Asp) + 6 tRNA(Cys) + 12 tRNA(Gln) + 23 tRNA(Glu) + 8 tRNA(Gly) + 5 tRNA(His) + 38 tRNA(Ile) + 58 tRNA(Leu) + 44 tRNA(Lys) + 14 tRNA(Met) + 22 tRNA(Phe) + 14 tRNA(Pro) + 50 tRNA(Ser) + 30 tRNA(Thr) + 6 tRNA(Trp) + 16 tRNA(Tyr) + 21 tRNA(Val) + YOR334W_peptide  (cytoplasm)

19052. r_YOR335C_peptide_translation
   3838 H2O + 1919 ATP + 1919 GTP + 68 Ala-tRNA(Ala) + 35 Arg-tRNA(Arg) + 50 Asn-tRNA(Asn) + 73 Asp-tRNA(Asp) + 7 Cys-tRNA(Cys) + 26 Gln-tRNA(Gln) + 78 Glu-tRNA(Glu) + 76 Gly-tRNA(Gly) + 16 His-tRNA(His) + 56 Ile-tRNA(Ile) + 79 Leu-tRNA(Leu) + 91 Lys-tRNA(Lys) + 11 Met-tRNA(Met) + 53 Phe-tRNA(Phe) + 38 Pro-tRNA(Pro) + 50 Ser-tRNA(Ser) + 48 Thr-tRNA(Thr) + 8 Trp-tRNA(Trp) + 35 Tyr-tRNA(Tyr) + 61 Val-tRNA(Val) → 3838 H+ + 3838 phosphate + 1919 ADP + 1919 GDP + 68 tRNA(Ala) + 35 tRNA(Arg) + 50 tRNA(Asn) + 73 tRNA(Asp) + 7 tRNA(Cys) + 26 tRNA(Gln) + 78 tRNA(Glu) + 76 tRNA(Gly) + 16 tRNA(His) + 56 tRNA(Ile) + 79 tRNA(Leu) + 91 tRNA(Lys) + 11 tRNA(Met) + 53 tRNA(Phe) + 38 tRNA(Pro) + 50 tRNA(Ser) + 48 tRNA(Thr) + 8 tRNA(Trp) + 35 tRNA(Tyr) + 61 tRNA(Val) + YOR335C_peptide  (cytoplasm)

19053. r_YOR347C_peptide_translation
   2030 H2O + 1015 ATP + 1015 GTP + 45 Ala-tRNA(Ala) + 29 Arg-tRNA(Arg) + 24 Asn-tRNA(Asn) + 34 Asp-tRNA(Asp) + 5 Cys-tRNA(Cys) + 19 Gln-tRNA(Gln) + 23 Glu-tRNA(Glu) + 37 Gly-tRNA(Gly) + 11 His-tRNA(His) + 45 Ile-tRNA(Ile) + 45 Leu-tRNA(Leu) + 25 Lys-tRNA(Lys) + 12 Met-tRNA(Met) + 17 Phe-tRNA(Phe) + 22 Pro-tRNA(Pro) + 31 Ser-tRNA(Ser) + 35 Thr-tRNA(Thr) + Trp-tRNA(Trp) + 11 Tyr-tRNA(Tyr) + 36 Val-tRNA(Val) → 2030 H+ + 2030 phosphate + 1015 ADP + 1015 GDP + 45 tRNA(Ala) + 29 tRNA(Arg) + 24 tRNA(Asn) + 34 tRNA(Asp) + 5 tRNA(Cys) + 19 tRNA(Gln) + 23 tRNA(Glu) + 37 tRNA(Gly) + 11 tRNA(His) + 45 tRNA(Ile) + 45 tRNA(Leu) + 25 tRNA(Lys) + 12 tRNA(Met) + 17 tRNA(Phe) + 22 tRNA(Pro) + 31 tRNA(Ser) + 35 tRNA(Thr) + tRNA(Trp) + 11 tRNA(Tyr) + 36 tRNA(Val) + YOR347C_peptide  (cytoplasm)

19054. r_YOR348C_peptide_translation
   2514 H2O + 1257 ATP + 1257 GTP + 49 Ala-tRNA(Ala) + 24 Arg-tRNA(Arg) + 25 Asn-tRNA(Asn) + 26 Asp-tRNA(Asp) + 16 Cys-tRNA(Cys) + 13 Gln-tRNA(Gln) + 22 Glu-tRNA(Glu) + 58 Gly-tRNA(Gly) + 12 His-tRNA(His) + 55 Ile-tRNA(Ile) + 55 Leu-tRNA(Leu) + 25 Lys-tRNA(Lys) + 11 Met-tRNA(Met) + 36 Phe-tRNA(Phe) + 26 Pro-tRNA(Pro) + 50 Ser-tRNA(Ser) + 37 Thr-tRNA(Thr) + 18 Trp-tRNA(Trp) + 22 Tyr-tRNA(Tyr) + 48 Val-tRNA(Val) → 2514 H+ + 2514 phosphate + 1257 ADP + 1257 GDP + 49 tRNA(Ala) + 24 tRNA(Arg) + 25 tRNA(Asn) + 26 tRNA(Asp) + 16 tRNA(Cys) + 13 tRNA(Gln) + 22 tRNA(Glu) + 58 tRNA(Gly) + 12 tRNA(His) + 55 tRNA(Ile) + 55 tRNA(Leu) + 25 tRNA(Lys) + 11 tRNA(Met) + 36 tRNA(Phe) + 26 tRNA(Pro) + 50 tRNA(Ser) + 37 tRNA(Thr) + 18 tRNA(Trp) + 22 tRNA(Tyr) + 48 tRNA(Val) + YOR348C_peptide  (cytoplasm)

19055. r_YOR360C_peptide_translation
   2110 H2O + 1055 ATP + 1055 GTP + 25 Ala-tRNA(Ala) + 20 Arg-tRNA(Arg) + 37 Asn-tRNA(Asn) + 32 Asp-tRNA(Asp) + 11 Cys-tRNA(Cys) + 25 Gln-tRNA(Gln) + 31 Glu-tRNA(Glu) + 13 Gly-tRNA(Gly) + 25 His-tRNA(His) + 42 Ile-tRNA(Ile) + 61 Leu-tRNA(Leu) + 32 Lys-tRNA(Lys) + 11 Met-tRNA(Met) + 31 Phe-tRNA(Phe) + 18 Pro-tRNA(Pro) + 41 Ser-tRNA(Ser) + 25 Thr-tRNA(Thr) + 8 Trp-tRNA(Trp) + 13 Tyr-tRNA(Tyr) + 26 Val-tRNA(Val) → 2110 H+ + 2110 phosphate + 1055 ADP + 1055 GDP + 25 tRNA(Ala) + 20 tRNA(Arg) + 37 tRNA(Asn) + 32 tRNA(Asp) + 11 tRNA(Cys) + 25 tRNA(Gln) + 31 tRNA(Glu) + 13 tRNA(Gly) + 25 tRNA(His) + 42 tRNA(Ile) + 61 tRNA(Leu) + 32 tRNA(Lys) + 11 tRNA(Met) + 31 tRNA(Phe) + 18 tRNA(Pro) + 41 tRNA(Ser) + 25 tRNA(Thr) + 8 tRNA(Trp) + 13 tRNA(Tyr) + 26 tRNA(Val) + YOR360C_peptide  (cytoplasm)

19056. r_YOR374W_peptide_translation
   2082 H2O + 1041 ATP + 1041 GTP + 43 Ala-tRNA(Ala) + 18 Arg-tRNA(Arg) + 27 Asn-tRNA(Asn) + 26 Asp-tRNA(Asp) + 5 Cys-tRNA(Cys) + 16 Gln-tRNA(Gln) + 33 Glu-tRNA(Glu) + 45 Gly-tRNA(Gly) + 8 His-tRNA(His) + 43 Ile-tRNA(Ile) + 36 Leu-tRNA(Leu) + 38 Lys-tRNA(Lys) + 9 Met-tRNA(Met) + 23 Phe-tRNA(Phe) + 21 Pro-tRNA(Pro) + 37 Ser-tRNA(Ser) + 30 Thr-tRNA(Thr) + 5 Trp-tRNA(Trp) + 18 Tyr-tRNA(Tyr) + 39 Val-tRNA(Val) → 2082 H+ + 2082 phosphate + 1041 ADP + 1041 GDP + 43 tRNA(Ala) + 18 tRNA(Arg) + 27 tRNA(Asn) + 26 tRNA(Asp) + 5 tRNA(Cys) + 16 tRNA(Gln) + 33 tRNA(Glu) + 45 tRNA(Gly) + 8 tRNA(His) + 43 tRNA(Ile) + 36 tRNA(Leu) + 38 tRNA(Lys) + 9 tRNA(Met) + 23 tRNA(Phe) + 21 tRNA(Pro) + 37 tRNA(Ser) + 30 tRNA(Thr) + 5 tRNA(Trp) + 18 tRNA(Tyr) + 39 tRNA(Val) + YOR374W_peptide  (cytoplasm)

19057. r_YOR375C_peptide_translation
   1822 H2O + 911 ATP + 911 GTP + 35 Ala-tRNA(Ala) + 19 Arg-tRNA(Arg) + 20 Asn-tRNA(Asn) + 17 Asp-tRNA(Asp) + 6 Cys-tRNA(Cys) + 21 Gln-tRNA(Gln) + 36 Glu-tRNA(Glu) + 48 Gly-tRNA(Gly) + 4 His-tRNA(His) + 29 Ile-tRNA(Ile) + 28 Leu-tRNA(Leu) + 28 Lys-tRNA(Lys) + 9 Met-tRNA(Met) + 18 Phe-tRNA(Phe) + 15 Pro-tRNA(Pro) + 38 Ser-tRNA(Ser) + 22 Thr-tRNA(Thr) + 6 Trp-tRNA(Trp) + 19 Tyr-tRNA(Tyr) + 37 Val-tRNA(Val) → 1822 H+ + 1822 phosphate + 911 ADP + 911 GDP + 35 tRNA(Ala) + 19 tRNA(Arg) + 20 tRNA(Asn) + 17 tRNA(Asp) + 6 tRNA(Cys) + 21 tRNA(Gln) + 36 tRNA(Glu) + 48 tRNA(Gly) + 4 tRNA(His) + 29 tRNA(Ile) + 28 tRNA(Leu) + 28 tRNA(Lys) + 9 tRNA(Met) + 18 tRNA(Phe) + 15 tRNA(Pro) + 38 tRNA(Ser) + 22 tRNA(Thr) + 6 tRNA(Trp) + 19 tRNA(Tyr) + 37 tRNA(Val) + YOR375C_peptide  (cytoplasm)

19058. r_YOR377W_peptide_translation
   2106 H2O + 1053 ATP + 1053 GTP + 17 Ala-tRNA(Ala) + 23 Arg-tRNA(Arg) + 31 Asn-tRNA(Asn) + 27 Asp-tRNA(Asp) + 14 Cys-tRNA(Cys) + 21 Gln-tRNA(Gln) + 37 Glu-tRNA(Glu) + 27 Gly-tRNA(Gly) + 17 His-tRNA(His) + 36 Ile-tRNA(Ile) + 51 Leu-tRNA(Leu) + 37 Lys-tRNA(Lys) + 13 Met-tRNA(Met) + 30 Phe-tRNA(Phe) + 27 Pro-tRNA(Pro) + 34 Ser-tRNA(Ser) + 23 Thr-tRNA(Thr) + 9 Trp-tRNA(Trp) + 23 Tyr-tRNA(Tyr) + 29 Val-tRNA(Val) → 2106 H+ + 2106 phosphate + 1053 ADP + 1053 GDP + 17 tRNA(Ala) + 23 tRNA(Arg) + 31 tRNA(Asn) + 27 tRNA(Asp) + 14 tRNA(Cys) + 21 tRNA(Gln) + 37 tRNA(Glu) + 27 tRNA(Gly) + 17 tRNA(His) + 36 tRNA(Ile) + 51 tRNA(Leu) + 37 tRNA(Lys) + 13 tRNA(Met) + 30 tRNA(Phe) + 27 tRNA(Pro) + 34 tRNA(Ser) + 23 tRNA(Thr) + 9 tRNA(Trp) + 23 tRNA(Tyr) + 29 tRNA(Val) + YOR377W_peptide  (cytoplasm)

19059. r_YOR381W_peptide_translation
   2850 H2O + 1425 ATP + 1425 GTP + 54 Ala-tRNA(Ala) + 24 Arg-tRNA(Arg) + 26 Asn-tRNA(Asn) + 27 Asp-tRNA(Asp) + 15 Cys-tRNA(Cys) + 18 Gln-tRNA(Gln) + 37 Glu-tRNA(Glu) + 50 Gly-tRNA(Gly) + 18 His-tRNA(His) + 45 Ile-tRNA(Ile) + 73 Leu-tRNA(Leu) + 37 Lys-tRNA(Lys) + 18 Met-tRNA(Met) + 43 Phe-tRNA(Phe) + 27 Pro-tRNA(Pro) + 44 Ser-tRNA(Ser) + 38 Thr-tRNA(Thr) + 12 Trp-tRNA(Trp) + 51 Tyr-tRNA(Tyr) + 55 Val-tRNA(Val) → 2850 H+ + 2850 phosphate + 1425 ADP + 1425 GDP + 54 tRNA(Ala) + 24 tRNA(Arg) + 26 tRNA(Asn) + 27 tRNA(Asp) + 15 tRNA(Cys) + 18 tRNA(Gln) + 37 tRNA(Glu) + 50 tRNA(Gly) + 18 tRNA(His) + 45 tRNA(Ile) + 73 tRNA(Leu) + 37 tRNA(Lys) + 18 tRNA(Met) + 43 tRNA(Phe) + 27 tRNA(Pro) + 44 tRNA(Ser) + 38 tRNA(Thr) + 12 tRNA(Trp) + 51 tRNA(Tyr) + 55 tRNA(Val) + YOR381W_peptide  (cytoplasm)

19060. r_YOR384W_peptide_translation
   2782 H2O + 1391 ATP + 1391 GTP + 45 Ala-tRNA(Ala) + 34 Arg-tRNA(Arg) + 22 Asn-tRNA(Asn) + 28 Asp-tRNA(Asp) + 12 Cys-tRNA(Cys) + 12 Gln-tRNA(Gln) + 43 Glu-tRNA(Glu) + 44 Gly-tRNA(Gly) + 24 His-tRNA(His) + 50 Ile-tRNA(Ile) + 75 Leu-tRNA(Leu) + 48 Lys-tRNA(Lys) + 16 Met-tRNA(Met) + 44 Phe-tRNA(Phe) + 18 Pro-tRNA(Pro) + 42 Ser-tRNA(Ser) + 36 Thr-tRNA(Thr) + 21 Trp-tRNA(Trp) + 34 Tyr-tRNA(Tyr) + 47 Val-tRNA(Val) → 2782 H+ + 2782 phosphate + 1391 ADP + 1391 GDP + 45 tRNA(Ala) + 34 tRNA(Arg) + 22 tRNA(Asn) + 28 tRNA(Asp) + 12 tRNA(Cys) + 12 tRNA(Gln) + 43 tRNA(Glu) + 44 tRNA(Gly) + 24 tRNA(His) + 50 tRNA(Ile) + 75 tRNA(Leu) + 48 tRNA(Lys) + 16 tRNA(Met) + 44 tRNA(Phe) + 18 tRNA(Pro) + 42 tRNA(Ser) + 36 tRNA(Thr) + 21 tRNA(Trp) + 34 tRNA(Tyr) + 47 tRNA(Val) + YOR384W_peptide  (cytoplasm)

19061. r_YOR388C_peptide_translation
   1510 H2O + 755 ATP + 755 GTP + 32 Ala-tRNA(Ala) + 18 Arg-tRNA(Arg) + 22 Asn-tRNA(Asn) + 24 Asp-tRNA(Asp) + 4 Cys-tRNA(Cys) + 13 Gln-tRNA(Gln) + 28 Glu-tRNA(Glu) + 30 Gly-tRNA(Gly) + 9 His-tRNA(His) + 25 Ile-tRNA(Ile) + 29 Leu-tRNA(Leu) + 29 Lys-tRNA(Lys) + 7 Met-tRNA(Met) + 8 Phe-tRNA(Phe) + 12 Pro-tRNA(Pro) + 17 Ser-tRNA(Ser) + 18 Thr-tRNA(Thr) + 3 Trp-tRNA(Trp) + 16 Tyr-tRNA(Tyr) + 33 Val-tRNA(Val) → 1510 H+ + 1510 phosphate + 755 ADP + 755 GDP + 32 tRNA(Ala) + 18 tRNA(Arg) + 22 tRNA(Asn) + 24 tRNA(Asp) + 4 tRNA(Cys) + 13 tRNA(Gln) + 28 tRNA(Glu) + 30 tRNA(Gly) + 9 tRNA(His) + 25 tRNA(Ile) + 29 tRNA(Leu) + 29 tRNA(Lys) + 7 tRNA(Met) + 8 tRNA(Phe) + 12 tRNA(Pro) + 17 tRNA(Ser) + 18 tRNA(Thr) + 3 tRNA(Trp) + 16 tRNA(Tyr) + 33 tRNA(Val) + YOR388C_peptide  (cytoplasm)

19062. r_YOR391C_peptide_translation
   954 H2O + 477 ATP + 477 GTP + 23 Ala-tRNA(Ala) + 8 Arg-tRNA(Arg) + 12 Asn-tRNA(Asn) + 15 Asp-tRNA(Asp) + Cys-tRNA(Cys) + Gln-tRNA(Gln) + 12 Glu-tRNA(Glu) + 22 Gly-tRNA(Gly) + 6 His-tRNA(His) + 18 Ile-tRNA(Ile) + 18 Leu-tRNA(Leu) + 19 Lys-tRNA(Lys) + 3 Met-tRNA(Met) + 15 Phe-tRNA(Phe) + 9 Pro-tRNA(Pro) + 15 Ser-tRNA(Ser) + 16 Thr-tRNA(Thr) + 2 Trp-tRNA(Trp) + 10 Tyr-tRNA(Tyr) + 13 Val-tRNA(Val) → 954 H+ + 954 phosphate + 477 ADP + 477 GDP + 23 tRNA(Ala) + 8 tRNA(Arg) + 12 tRNA(Asn) + 15 tRNA(Asp) + tRNA(Cys) + tRNA(Gln) + 12 tRNA(Glu) + 22 tRNA(Gly) + 6 tRNA(His) + 18 tRNA(Ile) + 18 tRNA(Leu) + 19 tRNA(Lys) + 3 tRNA(Met) + 15 tRNA(Phe) + 9 tRNA(Pro) + 15 tRNA(Ser) + 16 tRNA(Thr) + 2 tRNA(Trp) + 10 tRNA(Tyr) + 13 tRNA(Val) + YOR391C_peptide  (cytoplasm)

19063. r_YOR393W_peptide_translation
   1754 H2O + 877 ATP + 877 GTP + 46 Ala-tRNA(Ala) + 17 Arg-tRNA(Arg) + 21 Asn-tRNA(Asn) + 26 Asp-tRNA(Asp) + 7 Cys-tRNA(Cys) + 11 Gln-tRNA(Gln) + 32 Glu-tRNA(Glu) + 38 Gly-tRNA(Gly) + 10 His-tRNA(His) + 33 Ile-tRNA(Ile) + 37 Leu-tRNA(Leu) + 25 Lys-tRNA(Lys) + 9 Met-tRNA(Met) + 12 Phe-tRNA(Phe) + 16 Pro-tRNA(Pro) + 32 Ser-tRNA(Ser) + 19 Thr-tRNA(Thr) + 5 Trp-tRNA(Trp) + 14 Tyr-tRNA(Tyr) + 28 Val-tRNA(Val) → 1754 H+ + 1754 phosphate + 877 ADP + 877 GDP + 46 tRNA(Ala) + 17 tRNA(Arg) + 21 tRNA(Asn) + 26 tRNA(Asp) + 7 tRNA(Cys) + 11 tRNA(Gln) + 32 tRNA(Glu) + 38 tRNA(Gly) + 10 tRNA(His) + 33 tRNA(Ile) + 37 tRNA(Leu) + 25 tRNA(Lys) + 9 tRNA(Met) + 12 tRNA(Phe) + 16 tRNA(Pro) + 32 tRNA(Ser) + 19 tRNA(Thr) + 5 tRNA(Trp) + 14 tRNA(Tyr) + 28 tRNA(Val) + YOR393W_peptide  (cytoplasm)

19064. r_YPL015C_peptide_translation
   1434 H2O + 717 ATP + 717 GTP + 22 Ala-tRNA(Ala) + 11 Arg-tRNA(Arg) + 12 Asn-tRNA(Asn) + 26 Asp-tRNA(Asp) + 7 Cys-tRNA(Cys) + 15 Gln-tRNA(Gln) + 27 Glu-tRNA(Glu) + 21 Gly-tRNA(Gly) + 12 His-tRNA(His) + 16 Ile-tRNA(Ile) + 34 Leu-tRNA(Leu) + 30 Lys-tRNA(Lys) + 6 Met-tRNA(Met) + 19 Phe-tRNA(Phe) + 20 Pro-tRNA(Pro) + 29 Ser-tRNA(Ser) + 14 Thr-tRNA(Thr) + 3 Trp-tRNA(Trp) + 9 Tyr-tRNA(Tyr) + 25 Val-tRNA(Val) → 1434 H+ + 1434 phosphate + 717 ADP + 717 GDP + 22 tRNA(Ala) + 11 tRNA(Arg) + 12 tRNA(Asn) + 26 tRNA(Asp) + 7 tRNA(Cys) + 15 tRNA(Gln) + 27 tRNA(Glu) + 21 tRNA(Gly) + 12 tRNA(His) + 16 tRNA(Ile) + 34 tRNA(Leu) + 30 tRNA(Lys) + 6 tRNA(Met) + 19 tRNA(Phe) + 20 tRNA(Pro) + 29 tRNA(Ser) + 14 tRNA(Thr) + 3 tRNA(Trp) + 9 tRNA(Tyr) + 25 tRNA(Val) + YPL015C_peptide  (cytoplasm)

19065. r_YPL023C_peptide_translation
   2634 H2O + 1317 ATP + 1317 GTP + 46 Ala-tRNA(Ala) + 32 Arg-tRNA(Arg) + 24 Asn-tRNA(Asn) + 42 Asp-tRNA(Asp) + 6 Cys-tRNA(Cys) + 20 Gln-tRNA(Gln) + 52 Glu-tRNA(Glu) + 43 Gly-tRNA(Gly) + 17 His-tRNA(His) + 49 Ile-tRNA(Ile) + 64 Leu-tRNA(Leu) + 37 Lys-tRNA(Lys) + 11 Met-tRNA(Met) + 30 Phe-tRNA(Phe) + 33 Pro-tRNA(Pro) + 54 Ser-tRNA(Ser) + 36 Thr-tRNA(Thr) + 12 Trp-tRNA(Trp) + 22 Tyr-tRNA(Tyr) + 28 Val-tRNA(Val) → 2634 H+ + 2634 phosphate + 1317 ADP + 1317 GDP + 46 tRNA(Ala) + 32 tRNA(Arg) + 24 tRNA(Asn) + 42 tRNA(Asp) + 6 tRNA(Cys) + 20 tRNA(Gln) + 52 tRNA(Glu) + 43 tRNA(Gly) + 17 tRNA(His) + 49 tRNA(Ile) + 64 tRNA(Leu) + 37 tRNA(Lys) + 11 tRNA(Met) + 30 tRNA(Phe) + 33 tRNA(Pro) + 54 tRNA(Ser) + 36 tRNA(Thr) + 12 tRNA(Trp) + 22 tRNA(Tyr) + 28 tRNA(Val) + YPL023C_peptide  (cytoplasm)

19066. r_YPL028W_peptide_translation
   1598 H2O + 799 ATP + 799 GTP + 53 Ala-tRNA(Ala) + 11 Arg-tRNA(Arg) + 19 Asn-tRNA(Asn) + 19 Asp-tRNA(Asp) + 6 Cys-tRNA(Cys) + 16 Gln-tRNA(Gln) + 22 Glu-tRNA(Glu) + 38 Gly-tRNA(Gly) + 6 His-tRNA(His) + 25 Ile-tRNA(Ile) + 29 Leu-tRNA(Leu) + 30 Lys-tRNA(Lys) + 6 Met-tRNA(Met) + 12 Phe-tRNA(Phe) + 15 Pro-tRNA(Pro) + 27 Ser-tRNA(Ser) + 16 Thr-tRNA(Thr) + 3 Trp-tRNA(Trp) + 7 Tyr-tRNA(Tyr) + 39 Val-tRNA(Val) → 1598 H+ + 1598 phosphate + 799 ADP + 799 GDP + 53 tRNA(Ala) + 11 tRNA(Arg) + 19 tRNA(Asn) + 19 tRNA(Asp) + 6 tRNA(Cys) + 16 tRNA(Gln) + 22 tRNA(Glu) + 38 tRNA(Gly) + 6 tRNA(His) + 25 tRNA(Ile) + 29 tRNA(Leu) + 30 tRNA(Lys) + 6 tRNA(Met) + 12 tRNA(Phe) + 15 tRNA(Pro) + 27 tRNA(Ser) + 16 tRNA(Thr) + 3 tRNA(Trp) + 7 tRNA(Tyr) + 39 tRNA(Val) + YPL028W_peptide  (cytoplasm)

19067. r_YPL036W_peptide_translation
   3794 H2O + 1897 ATP + 1897 GTP + 103 Ala-tRNA(Ala) + 34 Arg-tRNA(Arg) + 31 Asn-tRNA(Asn) + 53 Asp-tRNA(Asp) + 9 Cys-tRNA(Cys) + 26 Gln-tRNA(Gln) + 61 Glu-tRNA(Glu) + 76 Gly-tRNA(Gly) + 13 His-tRNA(His) + 69 Ile-tRNA(Ile) + 89 Leu-tRNA(Leu) + 46 Lys-tRNA(Lys) + 23 Met-tRNA(Met) + 37 Phe-tRNA(Phe) + 34 Pro-tRNA(Pro) + 71 Ser-tRNA(Ser) + 56 Thr-tRNA(Thr) + 15 Trp-tRNA(Trp) + 23 Tyr-tRNA(Tyr) + 79 Val-tRNA(Val) → 3794 H+ + 3794 phosphate + 1897 ADP + 1897 GDP + 103 tRNA(Ala) + 34 tRNA(Arg) + 31 tRNA(Asn) + 53 tRNA(Asp) + 9 tRNA(Cys) + 26 tRNA(Gln) + 61 tRNA(Glu) + 76 tRNA(Gly) + 13 tRNA(His) + 69 tRNA(Ile) + 89 tRNA(Leu) + 46 tRNA(Lys) + 23 tRNA(Met) + 37 tRNA(Phe) + 34 tRNA(Pro) + 71 tRNA(Ser) + 56 tRNA(Thr) + 15 tRNA(Trp) + 23 tRNA(Tyr) + 79 tRNA(Val) + YPL036W_peptide  (cytoplasm)

19068. r_YPL040C_peptide_translation
   4014 H2O + 2007 ATP + 2007 GTP + 42 Ala-tRNA(Ala) + 46 Arg-tRNA(Arg) + 51 Asn-tRNA(Asn) + 52 Asp-tRNA(Asp) + 14 Cys-tRNA(Cys) + 49 Gln-tRNA(Gln) + 67 Glu-tRNA(Glu) + 47 Gly-tRNA(Gly) + 34 His-tRNA(His) + 72 Ile-tRNA(Ile) + 119 Leu-tRNA(Leu) + 79 Lys-tRNA(Lys) + 16 Met-tRNA(Met) + 38 Phe-tRNA(Phe) + 41 Pro-tRNA(Pro) + 79 Ser-tRNA(Ser) + 52 Thr-tRNA(Thr) + 18 Trp-tRNA(Trp) + 42 Tyr-tRNA(Tyr) + 45 Val-tRNA(Val) → 4014 H+ + 4014 phosphate + 2007 ADP + 2007 GDP + 42 tRNA(Ala) + 46 tRNA(Arg) + 51 tRNA(Asn) + 52 tRNA(Asp) + 14 tRNA(Cys) + 49 tRNA(Gln) + 67 tRNA(Glu) + 47 tRNA(Gly) + 34 tRNA(His) + 72 tRNA(Ile) + 119 tRNA(Leu) + 79 tRNA(Lys) + 16 tRNA(Met) + 38 tRNA(Phe) + 41 tRNA(Pro) + 79 tRNA(Ser) + 52 tRNA(Thr) + 18 tRNA(Trp) + 42 tRNA(Tyr) + 45 tRNA(Val) + YPL040C_peptide  (cytoplasm)

19069. r_YPL053C_peptide_translation
   1790 H2O + 895 ATP + 895 GTP + 23 Ala-tRNA(Ala) + 17 Arg-tRNA(Arg) + 28 Asn-tRNA(Asn) + 31 Asp-tRNA(Asp) + 7 Cys-tRNA(Cys) + 17 Gln-tRNA(Gln) + 34 Glu-tRNA(Glu) + 23 Gly-tRNA(Gly) + 9 His-tRNA(His) + 36 Ile-tRNA(Ile) + 27 Leu-tRNA(Leu) + 35 Lys-tRNA(Lys) + 13 Met-tRNA(Met) + 34 Phe-tRNA(Phe) + 20 Pro-tRNA(Pro) + 30 Ser-tRNA(Ser) + 15 Thr-tRNA(Thr) + 12 Trp-tRNA(Trp) + 18 Tyr-tRNA(Tyr) + 18 Val-tRNA(Val) → 1790 H+ + 1790 phosphate + 895 ADP + 895 GDP + 23 tRNA(Ala) + 17 tRNA(Arg) + 28 tRNA(Asn) + 31 tRNA(Asp) + 7 tRNA(Cys) + 17 tRNA(Gln) + 34 tRNA(Glu) + 23 tRNA(Gly) + 9 tRNA(His) + 36 tRNA(Ile) + 27 tRNA(Leu) + 35 tRNA(Lys) + 13 tRNA(Met) + 34 tRNA(Phe) + 20 tRNA(Pro) + 30 tRNA(Ser) + 15 tRNA(Thr) + 12 tRNA(Trp) + 18 tRNA(Tyr) + 18 tRNA(Val) + YPL053C_peptide  (cytoplasm)

19070. r_YPL057C_peptide_translation
   1534 H2O + 767 ATP + 767 GTP + 15 Ala-tRNA(Ala) + 16 Arg-tRNA(Arg) + 16 Asn-tRNA(Asn) + 25 Asp-tRNA(Asp) + 7 Cys-tRNA(Cys) + 7 Gln-tRNA(Gln) + 16 Glu-tRNA(Glu) + 15 Gly-tRNA(Gly) + 9 His-tRNA(His) + 28 Ile-tRNA(Ile) + 49 Leu-tRNA(Leu) + 36 Lys-tRNA(Lys) + 8 Met-tRNA(Met) + 22 Phe-tRNA(Phe) + 18 Pro-tRNA(Pro) + 30 Ser-tRNA(Ser) + 20 Thr-tRNA(Thr) + 9 Trp-tRNA(Trp) + 24 Tyr-tRNA(Tyr) + 13 Val-tRNA(Val) → 1534 H+ + 1534 phosphate + 767 ADP + 767 GDP + 15 tRNA(Ala) + 16 tRNA(Arg) + 16 tRNA(Asn) + 25 tRNA(Asp) + 7 tRNA(Cys) + 7 tRNA(Gln) + 16 tRNA(Glu) + 15 tRNA(Gly) + 9 tRNA(His) + 28 tRNA(Ile) + 49 tRNA(Leu) + 36 tRNA(Lys) + 8 tRNA(Met) + 22 tRNA(Phe) + 18 tRNA(Pro) + 30 tRNA(Ser) + 20 tRNA(Thr) + 9 tRNA(Trp) + 24 tRNA(Tyr) + 13 tRNA(Val) + YPL057C_peptide  (cytoplasm)

19071. r_YPL059W_peptide_translation
   606 H2O + 303 ATP + 303 GTP + 12 Ala-tRNA(Ala) + 9 Arg-tRNA(Arg) + 5 Asn-tRNA(Asn) + 6 Asp-tRNA(Asp) + 2 Cys-tRNA(Cys) + 4 Gln-tRNA(Gln) + 18 Glu-tRNA(Glu) + 9 Gly-tRNA(Gly) + 10 Ile-tRNA(Ile) + 15 Leu-tRNA(Leu) + 9 Lys-tRNA(Lys) + 5 Met-tRNA(Met) + 9 Phe-tRNA(Phe) + 11 Pro-tRNA(Pro) + 8 Ser-tRNA(Ser) + 7 Thr-tRNA(Thr) + Trp-tRNA(Trp) + 4 Tyr-tRNA(Tyr) + 7 Val-tRNA(Val) → 606 H+ + 606 phosphate + 303 ADP + 303 GDP + 12 tRNA(Ala) + 9 tRNA(Arg) + 5 tRNA(Asn) + 6 tRNA(Asp) + 2 tRNA(Cys) + 4 tRNA(Gln) + 18 tRNA(Glu) + 9 tRNA(Gly) + 10 tRNA(Ile) + 15 tRNA(Leu) + 9 tRNA(Lys) + 5 tRNA(Met) + 9 tRNA(Phe) + 11 tRNA(Pro) + 8 tRNA(Ser) + 7 tRNA(Thr) + tRNA(Trp) + 4 tRNA(Tyr) + 7 tRNA(Val) + YPL059W_peptide  (cytoplasm)

19072. r_YPL060W_peptide_translation
   1658 H2O + 829 ATP + 829 GTP + 16 Ala-tRNA(Ala) + 24 Arg-tRNA(Arg) + 21 Asn-tRNA(Asn) + 27 Asp-tRNA(Asp) + 3 Cys-tRNA(Cys) + 11 Gln-tRNA(Gln) + 24 Glu-tRNA(Glu) + 19 Gly-tRNA(Gly) + 8 His-tRNA(His) + 32 Ile-tRNA(Ile) + 66 Leu-tRNA(Leu) + 32 Lys-tRNA(Lys) + 16 Met-tRNA(Met) + 14 Phe-tRNA(Phe) + 10 Pro-tRNA(Pro) + 36 Ser-tRNA(Ser) + 22 Thr-tRNA(Thr) + Trp-tRNA(Trp) + 12 Tyr-tRNA(Tyr) + 20 Val-tRNA(Val) → 1658 H+ + 1658 phosphate + 829 ADP + 829 GDP + 16 tRNA(Ala) + 24 tRNA(Arg) + 21 tRNA(Asn) + 27 tRNA(Asp) + 3 tRNA(Cys) + 11 tRNA(Gln) + 24 tRNA(Glu) + 19 tRNA(Gly) + 8 tRNA(His) + 32 tRNA(Ile) + 66 tRNA(Leu) + 32 tRNA(Lys) + 16 tRNA(Met) + 14 tRNA(Phe) + 10 tRNA(Pro) + 36 tRNA(Ser) + 22 tRNA(Thr) + tRNA(Trp) + 12 tRNA(Tyr) + 20 tRNA(Val) + YPL060W_peptide  (cytoplasm)

19073. r_YPL061W_peptide_translation
   2006 H2O + 1003 ATP + 1003 GTP + 44 Ala-tRNA(Ala) + 17 Arg-tRNA(Arg) + 27 Asn-tRNA(Asn) + 27 Asp-tRNA(Asp) + 7 Cys-tRNA(Cys) + 11 Gln-tRNA(Gln) + 36 Glu-tRNA(Glu) + 45 Gly-tRNA(Gly) + 4 His-tRNA(His) + 35 Ile-tRNA(Ile) + 38 Leu-tRNA(Leu) + 37 Lys-tRNA(Lys) + 12 Met-tRNA(Met) + 21 Phe-tRNA(Phe) + 21 Pro-tRNA(Pro) + 24 Ser-tRNA(Ser) + 37 Thr-tRNA(Thr) + 4 Trp-tRNA(Trp) + 16 Tyr-tRNA(Tyr) + 38 Val-tRNA(Val) → 2006 H+ + 2006 phosphate + 1003 ADP + 1003 GDP + 44 tRNA(Ala) + 17 tRNA(Arg) + 27 tRNA(Asn) + 27 tRNA(Asp) + 7 tRNA(Cys) + 11 tRNA(Gln) + 36 tRNA(Glu) + 45 tRNA(Gly) + 4 tRNA(His) + 35 tRNA(Ile) + 38 tRNA(Leu) + 37 tRNA(Lys) + 12 tRNA(Met) + 21 tRNA(Phe) + 21 tRNA(Pro) + 24 tRNA(Ser) + 37 tRNA(Thr) + 4 tRNA(Trp) + 16 tRNA(Tyr) + 38 tRNA(Val) + YPL061W_peptide  (cytoplasm)

19074. r_YPL069C_peptide_translation
   1346 H2O + 673 ATP + 673 GTP + 11 Ala-tRNA(Ala) + 12 Arg-tRNA(Arg) + 29 Asn-tRNA(Asn) + 20 Asp-tRNA(Asp) + 15 Gln-tRNA(Gln) + 20 Glu-tRNA(Glu) + 12 Gly-tRNA(Gly) + 13 His-tRNA(His) + 33 Ile-tRNA(Ile) + 51 Leu-tRNA(Leu) + 18 Lys-tRNA(Lys) + 11 Met-tRNA(Met) + 13 Phe-tRNA(Phe) + 13 Pro-tRNA(Pro) + 22 Ser-tRNA(Ser) + 19 Thr-tRNA(Thr) + 2 Trp-tRNA(Trp) + 11 Tyr-tRNA(Tyr) + 11 Val-tRNA(Val) → 1346 H+ + 1346 phosphate + 673 ADP + 673 GDP + 11 tRNA(Ala) + 12 tRNA(Arg) + 29 tRNA(Asn) + 20 tRNA(Asp) + 15 tRNA(Gln) + 20 tRNA(Glu) + 12 tRNA(Gly) + 13 tRNA(His) + 33 tRNA(Ile) + 51 tRNA(Leu) + 18 tRNA(Lys) + 11 tRNA(Met) + 13 tRNA(Phe) + 13 tRNA(Pro) + 22 tRNA(Ser) + 19 tRNA(Thr) + 2 tRNA(Trp) + 11 tRNA(Tyr) + 11 tRNA(Val) + YPL069C_peptide  (cytoplasm)

19075. r_YPL076W_peptide_translation
   1126 H2O + 563 ATP + 563 GTP + 12 Ala-tRNA(Ala) + 11 Arg-tRNA(Arg) + 11 Asn-tRNA(Asn) + 14 Asp-tRNA(Asp) + 2 Cys-tRNA(Cys) + 6 Gln-tRNA(Gln) + 4 Glu-tRNA(Glu) + 2 Gly-tRNA(Gly) + His-tRNA(His) + 33 Ile-tRNA(Ile) + 37 Leu-tRNA(Leu) + 16 Lys-tRNA(Lys) + 5 Met-tRNA(Met) + 19 Phe-tRNA(Phe) + 13 Pro-tRNA(Pro) + 32 Ser-tRNA(Ser) + 24 Thr-tRNA(Thr) + 9 Trp-tRNA(Trp) + 15 Tyr-tRNA(Tyr) + 15 Val-tRNA(Val) → 1126 H+ + 1126 phosphate + 563 ADP + 563 GDP + 12 tRNA(Ala) + 11 tRNA(Arg) + 11 tRNA(Asn) + 14 tRNA(Asp) + 2 tRNA(Cys) + 6 tRNA(Gln) + 4 tRNA(Glu) + 2 tRNA(Gly) + tRNA(His) + 33 tRNA(Ile) + 37 tRNA(Leu) + 16 tRNA(Lys) + 5 tRNA(Met) + 19 tRNA(Phe) + 13 tRNA(Pro) + 32 tRNA(Ser) + 24 tRNA(Thr) + 9 tRNA(Trp) + 15 tRNA(Tyr) + 15 tRNA(Val) + YPL076W_peptide  (cytoplasm)

19076. r_YPL078C_peptide_translation
   982 H2O + 491 ATP + 491 GTP + 23 Ala-tRNA(Ala) + 11 Arg-tRNA(Arg) + 10 Asn-tRNA(Asn) + 9 Asp-tRNA(Asp) + Cys-tRNA(Cys) + 13 Gln-tRNA(Gln) + 18 Glu-tRNA(Glu) + 10 Gly-tRNA(Gly) + 2 His-tRNA(His) + 13 Ile-tRNA(Ile) + 27 Leu-tRNA(Leu) + 21 Lys-tRNA(Lys) + 7 Met-tRNA(Met) + 7 Phe-tRNA(Phe) + 6 Pro-tRNA(Pro) + 26 Ser-tRNA(Ser) + 11 Thr-tRNA(Thr) + Trp-tRNA(Trp) + 6 Tyr-tRNA(Tyr) + 23 Val-tRNA(Val) → 982 H+ + 982 phosphate + 491 ADP + 491 GDP + 23 tRNA(Ala) + 11 tRNA(Arg) + 10 tRNA(Asn) + 9 tRNA(Asp) + tRNA(Cys) + 13 tRNA(Gln) + 18 tRNA(Glu) + 10 tRNA(Gly) + 2 tRNA(His) + 13 tRNA(Ile) + 27 tRNA(Leu) + 21 tRNA(Lys) + 7 tRNA(Met) + 7 tRNA(Phe) + 6 tRNA(Pro) + 26 tRNA(Ser) + 11 tRNA(Thr) + tRNA(Trp) + 6 tRNA(Tyr) + 23 tRNA(Val) + YPL078C_peptide  (cytoplasm)

19077. r_YPL087W_peptide_translation
   1274 H2O + 637 ATP + 637 GTP + 10 Ala-tRNA(Ala) + 10 Arg-tRNA(Arg) + 10 Asn-tRNA(Asn) + 8 Asp-tRNA(Asp) + 4 Cys-tRNA(Cys) + 9 Gln-tRNA(Gln) + 15 Glu-tRNA(Glu) + 19 Gly-tRNA(Gly) + 7 His-tRNA(His) + 33 Ile-tRNA(Ile) + 39 Leu-tRNA(Leu) + 12 Lys-tRNA(Lys) + 11 Met-tRNA(Met) + 19 Phe-tRNA(Phe) + 14 Pro-tRNA(Pro) + 19 Ser-tRNA(Ser) + 21 Thr-tRNA(Thr) + 15 Trp-tRNA(Trp) + 21 Tyr-tRNA(Tyr) + 22 Val-tRNA(Val) → 1274 H+ + 1274 phosphate + 637 ADP + 637 GDP + 10 tRNA(Ala) + 10 tRNA(Arg) + 10 tRNA(Asn) + 8 tRNA(Asp) + 4 tRNA(Cys) + 9 tRNA(Gln) + 15 tRNA(Glu) + 19 tRNA(Gly) + 7 tRNA(His) + 33 tRNA(Ile) + 39 tRNA(Leu) + 12 tRNA(Lys) + 11 tRNA(Met) + 19 tRNA(Phe) + 14 tRNA(Pro) + 19 tRNA(Ser) + 21 tRNA(Thr) + 15 tRNA(Trp) + 21 tRNA(Tyr) + 22 tRNA(Val) + YPL087W_peptide  (cytoplasm)

19078. r_YPL088W_peptide_translation
   1374 H2O + 687 ATP + 687 GTP + 17 Ala-tRNA(Ala) + 19 Arg-tRNA(Arg) + 14 Asn-tRNA(Asn) + 18 Asp-tRNA(Asp) + 4 Cys-tRNA(Cys) + 12 Gln-tRNA(Gln) + 29 Glu-tRNA(Glu) + 16 Gly-tRNA(Gly) + 11 His-tRNA(His) + 27 Ile-tRNA(Ile) + 35 Leu-tRNA(Leu) + 27 Lys-tRNA(Lys) + 11 Met-tRNA(Met) + 13 Phe-tRNA(Phe) + 11 Pro-tRNA(Pro) + 22 Ser-tRNA(Ser) + 18 Thr-tRNA(Thr) + 5 Trp-tRNA(Trp) + 14 Tyr-tRNA(Tyr) + 20 Val-tRNA(Val) → 1374 H+ + 1374 phosphate + 687 ADP + 687 GDP + 17 tRNA(Ala) + 19 tRNA(Arg) + 14 tRNA(Asn) + 18 tRNA(Asp) + 4 tRNA(Cys) + 12 tRNA(Gln) + 29 tRNA(Glu) + 16 tRNA(Gly) + 11 tRNA(His) + 27 tRNA(Ile) + 35 tRNA(Leu) + 27 tRNA(Lys) + 11 tRNA(Met) + 13 tRNA(Phe) + 11 tRNA(Pro) + 22 tRNA(Ser) + 18 tRNA(Thr) + 5 tRNA(Trp) + 14 tRNA(Tyr) + 20 tRNA(Val) + YPL088W_peptide  (cytoplasm)

19079. r_YPL091W_peptide_translation
   1938 H2O + 969 ATP + 969 GTP + 33 Ala-tRNA(Ala) + 18 Arg-tRNA(Arg) + 28 Asn-tRNA(Asn) + 24 Asp-tRNA(Asp) + 5 Cys-tRNA(Cys) + 11 Gln-tRNA(Gln) + 35 Glu-tRNA(Glu) + 43 Gly-tRNA(Gly) + 15 His-tRNA(His) + 32 Ile-tRNA(Ile) + 34 Leu-tRNA(Leu) + 42 Lys-tRNA(Lys) + 10 Met-tRNA(Met) + 17 Phe-tRNA(Phe) + 14 Pro-tRNA(Pro) + 29 Ser-tRNA(Ser) + 26 Thr-tRNA(Thr) + 4 Trp-tRNA(Trp) + 19 Tyr-tRNA(Tyr) + 45 Val-tRNA(Val) → 1938 H+ + 1938 phosphate + 969 ADP + 969 GDP + 33 tRNA(Ala) + 18 tRNA(Arg) + 28 tRNA(Asn) + 24 tRNA(Asp) + 5 tRNA(Cys) + 11 tRNA(Gln) + 35 tRNA(Glu) + 43 tRNA(Gly) + 15 tRNA(His) + 32 tRNA(Ile) + 34 tRNA(Leu) + 42 tRNA(Lys) + 10 tRNA(Met) + 17 tRNA(Phe) + 14 tRNA(Pro) + 29 tRNA(Ser) + 26 tRNA(Thr) + 4 tRNA(Trp) + 19 tRNA(Tyr) + 45 tRNA(Val) + YPL091W_peptide  (cytoplasm)

19080. r_YPL092W_peptide_translation
   1838 H2O + 919 ATP + 919 GTP + 28 Ala-tRNA(Ala) + 12 Arg-tRNA(Arg) + 23 Asn-tRNA(Asn) + 8 Asp-tRNA(Asp) + 10 Cys-tRNA(Cys) + 9 Gln-tRNA(Gln) + 18 Glu-tRNA(Glu) + 25 Gly-tRNA(Gly) + 8 His-tRNA(His) + 42 Ile-tRNA(Ile) + 52 Leu-tRNA(Leu) + 21 Lys-tRNA(Lys) + 22 Met-tRNA(Met) + 33 Phe-tRNA(Phe) + 16 Pro-tRNA(Pro) + 32 Ser-tRNA(Ser) + 27 Thr-tRNA(Thr) + 12 Trp-tRNA(Trp) + 28 Tyr-tRNA(Tyr) + 33 Val-tRNA(Val) → 1838 H+ + 1838 phosphate + 919 ADP + 919 GDP + 28 tRNA(Ala) + 12 tRNA(Arg) + 23 tRNA(Asn) + 8 tRNA(Asp) + 10 tRNA(Cys) + 9 tRNA(Gln) + 18 tRNA(Glu) + 25 tRNA(Gly) + 8 tRNA(His) + 42 tRNA(Ile) + 52 tRNA(Leu) + 21 tRNA(Lys) + 22 tRNA(Met) + 33 tRNA(Phe) + 16 tRNA(Pro) + 32 tRNA(Ser) + 27 tRNA(Thr) + 12 tRNA(Trp) + 28 tRNA(Tyr) + 33 tRNA(Val) + YPL092W_peptide  (cytoplasm)

19081. r_YPL096C_A_peptide_translation
   278 H2O + 139 ATP + 139 GTP + 5 Ala-tRNA(Ala) + 3 Arg-tRNA(Arg) + 2 Asn-tRNA(Asn) + 4 Asp-tRNA(Asp) + 3 Cys-tRNA(Cys) + Gln-tRNA(Gln) + 2 Glu-tRNA(Glu) + 2 Gly-tRNA(Gly) + His-tRNA(His) + 2 Ile-tRNA(Ile) + 13 Leu-tRNA(Leu) + Lys-tRNA(Lys) + 3 Met-tRNA(Met) + 5 Phe-tRNA(Phe) + 2 Pro-tRNA(Pro) + 6 Ser-tRNA(Ser) + 3 Thr-tRNA(Thr) + 5 Trp-tRNA(Trp) + 3 Tyr-tRNA(Tyr) + 3 Val-tRNA(Val) → 278 H+ + 278 phosphate + 139 ADP + 139 GDP + 5 tRNA(Ala) + 3 tRNA(Arg) + 2 tRNA(Asn) + 4 tRNA(Asp) + 3 tRNA(Cys) + tRNA(Gln) + 2 tRNA(Glu) + 2 tRNA(Gly) + tRNA(His) + 2 tRNA(Ile) + 13 tRNA(Leu) + tRNA(Lys) + 3 tRNA(Met) + 5 tRNA(Phe) + 2 tRNA(Pro) + 6 tRNA(Ser) + 3 tRNA(Thr) + 5 tRNA(Trp) + 3 tRNA(Tyr) + 3 tRNA(Val) + YPL096C_A_peptide  (cytoplasm)

19082. r_YPL097W_peptide_translation
   1974 H2O + 987 ATP + 987 GTP + 23 Ala-tRNA(Ala) + 28 Arg-tRNA(Arg) + 29 Asn-tRNA(Asn) + 29 Asp-tRNA(Asp) + 7 Cys-tRNA(Cys) + 22 Gln-tRNA(Gln) + 20 Glu-tRNA(Glu) + 34 Gly-tRNA(Gly) + 8 His-tRNA(His) + 35 Ile-tRNA(Ile) + 55 Leu-tRNA(Leu) + 34 Lys-tRNA(Lys) + 8 Met-tRNA(Met) + 22 Phe-tRNA(Phe) + 16 Pro-tRNA(Pro) + 43 Ser-tRNA(Ser) + 25 Thr-tRNA(Thr) + 3 Trp-tRNA(Trp) + 19 Tyr-tRNA(Tyr) + 33 Val-tRNA(Val) → 1974 H+ + 1974 phosphate + 987 ADP + 987 GDP + 23 tRNA(Ala) + 28 tRNA(Arg) + 29 tRNA(Asn) + 29 tRNA(Asp) + 7 tRNA(Cys) + 22 tRNA(Gln) + 20 tRNA(Glu) + 34 tRNA(Gly) + 8 tRNA(His) + 35 tRNA(Ile) + 55 tRNA(Leu) + 34 tRNA(Lys) + 8 tRNA(Met) + 22 tRNA(Phe) + 16 tRNA(Pro) + 43 tRNA(Ser) + 25 tRNA(Thr) + 3 tRNA(Trp) + 19 tRNA(Tyr) + 33 tRNA(Val) + YPL097W_peptide  (cytoplasm)